A KEGG organism pathway
Organism: Janthinobacterium sp. Marseille (Prokaryotes > Bacteria > Betaproteobacteria > Janthinobacterium)
Derived from the reference map by orthology, which does not show that the pathway is active here.
Only part of this genome's gene assignments is listed here.

[Interactions and regulation (reference wiring, genes placed by orthology)]
* cheA2/cheA3/mma_1608 [cheA] activates cheY1/cheY2/cheY3 and cheB2 by phosphorylation.
* cheB2 activates and inhibits tar2 group (tar2, tar4, tar7, tar9, cheD1, tar10, tar12, tar14, tsr, tar13) and aer by demethylation.
* aer activates the complex of cheW3/cheW4/cheW5 + cheA2/cheA3/mma_1608 [cheA].
* tar2 group activates the complex of cheW3/cheW4/cheW5 + cheA2/cheA3/mma_1608 [cheA].
* cheY1/cheY2/cheY3 acts indirectly on the complex of fliN + fliM + fliG.
* The complex of fliN + fliM + fliG acts indirectly on the complex of motA1/motA2 + motB1/motB2.
* cheD2 activates tar2 group and aer.
* cheR1 activates and inhibits tar2 group and aer by methylation.
* cheZ1/cheZ2 inhibits cheY1/cheY2/cheY3 by dephosphorylation.
* fliN inhibits cheY1/cheY2/cheY3 by dephosphorylation.
* Serine activates tsr/tar13.
* tsr/tar13 activates the complex of cheW3/cheW4/cheW5 + cheA2/cheA3/mma_1608 [cheA].

[Genes]
* cheR1 (mma_2093): chemotaxis protein methyltransferase CheR [K00575; EC 2.1.1.80]
* fliG (mma_1440): flagellar motor switch protein FliG [K02410]
* fliM (mma_1434): flagellar motor switch protein FliM [K02416]
* fliN (mma_1433): flagellar motor switch protein FliN [K02417]
* motA1 (mma_2082): MotA chemotaxis protein [K02556]
* motA2 (mma_2099): MotA chemotaxis protein [K02556]
* motB1 (mma_2081): MotB chemotaxis protein [K02557]
* motB2 (mma_2098): MotB chemotaxis protein [K02557]
* tar2 (mma_0026): methyl-accepting chemotaxis protein [K03406]
* tar4 (mma_0083): methyl-accepting chemotaxis protein [K03406]
* tar7 (mma_0510): methyl-accepting chemotaxis protein [K03406]
* tar9 (mma_1170): methyl-accepting chemotaxis protein [K03406]
* cheD1 (mma_1335): methyl-accepting chemotaxis protein [K03406]
* tar10 (mma_1495): methyl-accepting chemotaxis protein [K03406]
* tar12 (mma_2825): methyl-accepting chemotaxis protein [K03406]
* tar14 (mma_3544): methyl-accepting chemotaxis protein [K03406]
* cheA2 (mma_1085): two-component system, chemotaxis family, sensor kinase CheA [K03407; EC 2.7.13.3]
* mma_1608: two-component system, chemotaxis family, sensor kinase CheA [K03407; EC 2.7.13.3]
* cheA3 (mma_2095): two-component system, chemotaxis family, sensor kinase CheA [K03407; EC 2.7.13.3]
* cheW3 (mma_0081): purine-binding chemotaxis protein CheW [K03408]
* cheW4 (mma_2094): purine-binding chemotaxis protein CheW [K03408]
* cheW5 (mma_2827): purine-binding chemotaxis protein CheW [K03408]
* cheD2 (mma_2092): chemotaxis protein CheD [K03411; EC 3.5.1.44]
* cheB2 (mma_2091): two-component system, chemotaxis family, protein-glutamate methylesterase/glutaminase [K03412; EC 3.1.1.61, 3.5.1.44]
* cheY1 (mma_1605): two-component system, chemotaxis family, chemotaxis protein CheY [K03413]
* cheY2 (mma_2090): two-component system, chemotaxis family, chemotaxis protein CheY [K03413]
* cheY3 (mma_2096): two-component system, chemotaxis family, chemotaxis protein CheY [K03413]
* cheZ1 (mma_1086): chemotaxis protein CheZ [K03414]
* cheZ2 (mma_2089): chemotaxis protein CheZ [K03414]
* aer (mma_0527): aerotaxis receptor [K03776]
* tsr (mma_0906): methyl-accepting chemotaxis protein I, serine sensor receptor [K05874]
* tar13 (mma_2826): methyl-accepting chemotaxis protein I, serine sensor receptor [K05874]

The pathway described above: Bacterial chemotaxis - Janthinobacterium sp. Marseille
KEGG pathway mms02030
Class: Cellular Processes > Cell motility
